AGORA2 Klebsiella pneumoniae subsp pneumoniae KPNIH16: Purine catabolism
Organism: Klebsiella pneumoniae subsp pneumoniae KPNIH16
15 reactions and 22 genes.
Reactions are grouped by the subsystem they have in other AGORA2 strains.

1. 5aizc decarboxylase, EC 4.1.1.21
   5-amino-1-(5-phospho-D-ribosyl)imidazole-4-carboxylate + H+ => 5-amino-1-(5-phospho-D-ribosyl)imidazole + CO2  (cytoplasm)
   Genes: (KPNIH16_RS23975 and KPNIH16_RS23970) or KPNIH16_RS23970 or KPNIH16_RS23975

2. 5-Hydroxyisourate amidohydrolase
   5-Hydroxyisourate + H2O <=> 5-Hydroxy-2-oxo-4-ureido-2,5-dihydro-1H-imidazole-5-carboxylate + H+  (cytoplasm)
   Genes: KPNIH16_RS10450 or WP_002898996.1 or WP_004152268.1

3. Adenosine Deaminase, EC 3.5.4.4
   Adenosine + H2O + H+ => Inosine + Ammonium  (cytoplasm)
   Genes: WP_004151209.1 or KPNIH16_RS13100

4. Purine-Nucleoside Phosphorylase (Inosine), EC 2.4.2.1, 2.4.2.15
   Inosine + phosphate <=> Hypoxanthine + alpha-D-Ribose 1-phosphate  (cytoplasm)
   Genes: KPNIH16_RS20440 or WP_002887789.1

5. Purine-Nucleoside Phosphorylase (Deoxyinosine), EC 2.4.2.1, 2.4.2.4
   Deoxyinosine + phosphate <=> 2-Deoxy-D-ribose 1-phosphate + Hypoxanthine  (cytoplasm)
   Genes: KPNIH16_RS20440 or WP_002887789.1

6. Purine-Nucleoside Phosphorylase (Deoxyadenosine), EC 2.4.2.1
   2-deoxyadenosine + phosphate <=> 2-Deoxy-D-ribose 1-phosphate + Adenine  (cytoplasm)
   Genes: KPNIH16_RS20440 or WP_002887789.1

7. Purine-Nucleoside Phosphorylase (Deoxyguanosine), EC 2.4.2.1, 2.4.2.4
   Deoxyguanosine + phosphate <=> 2-Deoxy-D-ribose 1-phosphate + Guanine  (cytoplasm)
   Genes: KPNIH16_RS20440 or WP_002887789.1

8. Guanine Deaminase, EC 3.5.4.3
   Guanine + H2O + H+ => Ammonium + Xanthine  (cytoplasm)
   Genes: KPNIH16_RS08805 or WP_002905525.1 or WP_004151209.1 or KPNIH16_RS13100

9. Xanthine phosphoribosyltransferase, reversible, EC 2.4.2.22, 2.4.2.8
   Diphosphate + Xanthosine 5-phosphate <=> 5-Phospho-alpha-D-ribose 1-diphosphate + Xanthine  (cytoplasm)
   Genes: KPNIH16_RS08025 or KPNIH16_RS22800 or WP_002889733.1

10. Purine-Nucleoside Phosphorylase (Guanosine), EC 2.4.2.1, 2.4.2.15
   Guanosine + phosphate <=> Guanine + alpha-D-Ribose 1-phosphate  (cytoplasm)
   Genes: KPNIH16_RS20440 or WP_002887789.1

11. Purine nucleoside:orthophosphate ribosyltransferase
   Nebularine + phosphate <=> Purine + alpha-D-Ribose 1-phosphate  (cytoplasm)
   Genes: WP_002887789.1

12. adenosine hydrolase, EC 3.2.2.8
   Adenosine + H2O => Adenine + D-ribose  (cytoplasm)
   Genes: KPNIH16_RS20640 or KPNIH16_RS12855 or WP_004151492.1 or KPNIH16_RS02170

13. allantoinase, EC 3.5.2.5
   Allantoin + H2O => allantoate + H+  (cytoplasm)
   Genes: WP_002905520.1

14. Allantoate amidinohydrolase, EC 3.5.3.4
   allantoate + H2O <=> (-)-Ureidoglycolate + Urea  (cytoplasm)
   Genes: WP_004151698.1

15. 5-Nucleotidase (IMP), EC 3.1.3.5, 3.1.3.99
   H2O + IMP => Inosine + phosphate  (cytoplasm)
   Genes: KPNIH16_RS23890 or KPNIH16_RS09390